One subsystem of AGORA2 Acinetobacter baumannii NIPH 615, a genome-scale metabolic model of Acinetobacter baumannii NIPH 615, version 2.01: 126 reactions and 25 genes.

1. 2-methylpropionyl-ACPmalonyl-[acyl-carrier-protein] C-acyltransferase (decarboxylating), EC 2.3.1.41
   2-methylpropionyl-ACP,isobutyryl-ACP + proton + Malonyl-[acyl-carrier protein] => 4-methyl-3-oxo-pentanoyl-ACP + acyl carrier protein + Carbon dioxide  (cytosol)
   Genes: F978_RS09985 and unknown gene

2. 4-methyl-3-oxo-pentanoyl-ACPNADP+ oxidoreductase, EC 1.1.1.100
   4-methyl-3-oxo-pentanoyl-ACP + proton + Nicotinamide adenine dinucleotide phosphate - reduced <=> 4-methyl-3-hydroxy-pentanoyl-ACP + Nicotinamide adenine dinucleotide phosphate  (cytosol)
   Genes: F978_RS07940 or F978_RS08735 or F978_RS14005 or F978_RS13055

3. [Acyl-carrier-protein] acetyltransferase
   Coenzyme A + Dodecanoyl-ACP (n-C12:0ACP) <=> acyl carrier protein + Dodecanoyl-CoA (n-C12:0CoA)  (cytosol)

4. 3-methylbutanoyl-ACPmalonyl-[acyl-carrier-protein] C-acyltransferase (decarboxylating), EC 2.3.1.41
   3-methylbutanoyl-ACP,isovaleryl-ACP + proton + Malonyl-[acyl-carrier protein] => 5-methyl-3-oxo-hexanoyl-ACP + acyl carrier protein + Carbon dioxide  (cytosol)
   Genes: unknown gene and F978_RS09985

5. 5-methyl-3-oxo-hexanoyl-ACPNADP+ oxidoreductase, EC 1.1.1.100
   5-methyl-3-oxo-hexanoyl-ACP + proton + Nicotinamide adenine dinucleotide phosphate - reduced <=> 5-methyl-3-hydroxy-hexanoyl-ACP + Nicotinamide adenine dinucleotide phosphate  (cytosol)
   Genes: F978_RS07940 or F978_RS13055 or F978_RS08735 or F978_RS14005

6. 5-methyl-3-hydroxy-hexanoyl-ACP hydro-lyase, EC 4.2.1.59
   5-methyl-3-hydroxy-hexanoyl-ACP => 5-methyl-trans-hex-2-enoyl-ACP + Water  (cytosol)

7. 5-methyl-trans-hex-2-enoyl-ACPNAD+ oxidoreductase (A-specific), EC 1.3.1.9
   5-methyl-trans-hex-2-enoyl-ACP + proton + Nicotinamide adenine dinucleotide - reduced => 5-methyl-hexanoyl-ACP + Nicotinamide adenine dinucleotide  (cytosol)
   Genes: F978_RS06355

8. 5-methyl-hexanoyl-ACPmalonyl-[acyl-carrier-protein] C-acyltransferase (decarboxylating), EC 2.3.1.41
   5-methyl-hexanoyl-ACP + proton + Malonyl-[acyl-carrier protein] => 7-methyl-3-oxo-octanoyl-ACP + acyl carrier protein + Carbon dioxide  (cytosol)
   Genes: F978_RS09985 and unknown gene

9. 7-methyl-3-oxo-octanoyl-ACPNADP+ oxidoreductase, EC 1.1.1.100
   7-methyl-3-oxo-octanoyl-ACP + proton + Nicotinamide adenine dinucleotide phosphate - reduced <=> 7-methyl-3-hydroxy-octanoyl-ACP + Nicotinamide adenine dinucleotide phosphate  (cytosol)
   Genes: F978_RS07940 or F978_RS14005 or F978_RS08735 or F978_RS13055

10. 7-methyl-3-hydroxy-octanoyl-ACP hydro-lyase, EC 4.2.1.59
   7-methyl-3-hydroxy-octanoyl-ACP => 7-methyl-trans-oct-2-enoyl-ACP + Water  (cytosol)

11. 7-methyl-trans-oct-2-enoyl-ACPNAD+ oxidoreductase (A-specific), EC 1.3.1.9
   7-methyl-trans-oct-2-enoyl-ACP + proton + Nicotinamide adenine dinucleotide - reduced => 7-methyl-octanoyl-ACP + Nicotinamide adenine dinucleotide  (cytosol)
   Genes: F978_RS06355

12. 7-methyl-octanoyl-ACPmalonyl-[acyl-carrier-protein] C-acyltransferase (decarboxylating), EC 2.3.1.41
   7-methyl-octanoyl-ACP + proton + Malonyl-[acyl-carrier protein] => 9-methyl-3-oxo-decanoyl-ACP + acyl carrier protein + Carbon dioxide  (cytosol)
   Genes: unknown gene and F978_RS09985

13. 9-methyl-3-oxo-decanoyl-ACPNADP+ oxidoreductase, EC 1.1.1.100
   9-methyl-3-oxo-decanoyl-ACP + proton + Nicotinamide adenine dinucleotide phosphate - reduced <=> 9-methyl-3-hydroxy-decanoyl-ACP + Nicotinamide adenine dinucleotide phosphate  (cytosol)
   Genes: F978_RS08735 or F978_RS14005 or F978_RS13055 or F978_RS07940

14. 9-methyl-3-hydroxy-decanoyl-ACP hydro-lyase, EC 4.2.1.59
   9-methyl-3-hydroxy-decanoyl-ACP => 9-methyl-trans-dec-2-enoyl-ACP + Water  (cytosol)

15. 9-methyl-trans-dec-2-enoyl-ACPNAD+ oxidoreductase (A-specific), EC 1.3.1.9
   9-methyl-trans-dec-2-enoyl-ACP + proton + Nicotinamide adenine dinucleotide - reduced => 9-methyl-decanoyl-ACP + Nicotinamide adenine dinucleotide  (cytosol)
   Genes: F978_RS06355

16. 9-methyl-decanoyl-ACPmalonyl-[acyl-carrier-protein] C-acyltransferase (decarboxylating), EC 2.3.1.41
   9-methyl-decanoyl-ACP + proton + Malonyl-[acyl-carrier protein] => 11-methyl-3-oxo-dodecanoyl-ACP + acyl carrier protein + Carbon dioxide  (cytosol)
   Genes: unknown gene and F978_RS09985

17. 11-methyl-3-oxo-dodecanoyl-ACPNADP+ oxidoreductase, EC 1.1.1.100
   11-methyl-3-oxo-dodecanoyl-ACP + proton + Nicotinamide adenine dinucleotide phosphate - reduced <=> 11-methyl-3-hydroxy-dodecanoyl-ACP + Nicotinamide adenine dinucleotide phosphate  (cytosol)
   Genes: F978_RS14005 or F978_RS08735 or F978_RS13055 or F978_RS07940

18. 11-methyl-3-hydroxy-dodecanoyl-ACP hydro-lyase, EC 4.2.1.59
   11-methyl-3-hydroxy-dodecanoyl-ACP => 11-methyl-trans-dodec-2-enoyl-ACP + Water  (cytosol)

19. 11-methyl-trans-dodec-2-enoyl-ACPNAD+ oxidoreductase (A-specific), EC 1.3.1.9
   11-methyl-trans-dodec-2-enoyl-ACP + proton + Nicotinamide adenine dinucleotide - reduced => 11-methyl-dodecanoyl-ACP + Nicotinamide adenine dinucleotide  (cytosol)
   Genes: F978_RS06355

20. 11-methyl-dodecanoyl-ACPmalonyl-[acyl-carrier-protein] C-acyltransferase (decarboxylating), EC 2.3.1.41
   11-methyl-dodecanoyl-ACP + proton + Malonyl-[acyl-carrier protein] => 13-methyl-3-oxo-tetra-decanoyl-ACP + acyl carrier protein + Carbon dioxide  (cytosol)
   Genes: F978_RS09985 and unknown gene

21. 13-methyl-3-oxo-tetra-decanoyl-ACPNADP+ oxidoreductase, EC 1.1.1.100
   13-methyl-3-oxo-tetra-decanoyl-ACP + proton + Nicotinamide adenine dinucleotide phosphate - reduced <=> 13-methyl-3-hydroxy-tetra-decanoyl-ACP + Nicotinamide adenine dinucleotide phosphate  (cytosol)
   Genes: F978_RS07940 or F978_RS13055 or F978_RS14005 or F978_RS08735

22. 13-methyl-3-hydroxy-tetra-decanoyl-ACP hydro-lyase, EC 4.2.1.59
   13-methyl-3-hydroxy-tetra-decanoyl-ACP => 13-methyl-trans-tetra-dec-2-enoyl-ACP + Water  (cytosol)

23. 13-methyl-trans-tetra-dec-2-enoyl-ACPNAD+ oxidoreductase (A-specific), EC 1.3.1.9
   13-methyl-trans-tetra-dec-2-enoyl-ACP + proton + Nicotinamide adenine dinucleotide - reduced => 13-methyl-tetra-decanoyl-ACP + Nicotinamide adenine dinucleotide  (cytosol)
   Genes: F978_RS06355

24. 13-methyl-tetra-decanoyl-ACPmalonyl-[acyl-carrier-protein] C-acyltransferase (decarboxylating), EC 2.3.1.41
   13-methyl-tetra-decanoyl-ACP + proton + Malonyl-[acyl-carrier protein] => 15-methyl-3-oxo-hexa-decanoyl-ACP + acyl carrier protein + Carbon dioxide  (cytosol)
   Genes: unknown gene and F978_RS09985

25. 15-methyl-3-oxo-hexa-decanoyl-ACPNADP+ oxidoreductase, EC 1.1.1.100
   15-methyl-3-oxo-hexa-decanoyl-ACP + proton + Nicotinamide adenine dinucleotide phosphate - reduced <=> 15-methyl-3-hydroxy-hexa-decanoyl-ACP + Nicotinamide adenine dinucleotide phosphate  (cytosol)
   Genes: F978_RS14005 or F978_RS08735 or F978_RS13055 or F978_RS07940

26. 15-methyl-3-hydroxy-hexa-decanoyl-ACP hydro-lyase, EC 4.2.1.59
   15-methyl-3-hydroxy-hexa-decanoyl-ACP => 15-methyl-trans-hexa-dec-2-enoyl-ACP + Water  (cytosol)

27. 15-methyl-trans-hexa-dec-2-enoyl-ACPNAD+ oxidoreductase (A-specific), EC 1.3.1.9
   15-methyl-trans-hexa-dec-2-enoyl-ACP + proton + Nicotinamide adenine dinucleotide - reduced => 15-methyl-hexa-decanoyl-ACP + Nicotinamide adenine dinucleotide  (cytosol)
   Genes: F978_RS06355

28. 4-methyl-3-oxo-hexanoyl-ACPmalonyl-[acyl-carrier-protein] C-acyltransferase (decarboxylating), EC 2.3.1.41
   2-methylbutanoyl-ACP,2-methylbutyryl-ACP + proton + Malonyl-[acyl-carrier protein] => 4-methyl-3-oxo-hexanoyl-ACP + acyl carrier protein + Carbon dioxide  (cytosol)
   Genes: unknown gene and F978_RS09985

29. 4-methyl-3-oxo-hexanoyl-ACPNADP+ oxidoreductase, EC 1.1.1.100
   4-methyl-3-oxo-hexanoyl-ACP + proton + Nicotinamide adenine dinucleotide phosphate - reduced <=> 4-methyl-3-hydroxy-hexanoyl-ACP + Nicotinamide adenine dinucleotide phosphate  (cytosol)
   Genes: F978_RS07940 or F978_RS13055 or F978_RS08735 or F978_RS14005

30. 4-methyl-3-hydroxy-hexanoyl-ACP hydro-lyase, EC 4.2.1.59
   4-methyl-3-hydroxy-hexanoyl-ACP => 4-methyl-trans-hex-2-enoyl-ACP + Water  (cytosol)

31. 4-methyl-trans-hex-2-enoyl-ACPNAD+ oxidoreductase (A-specific), EC 1.3.1.9
   4-methyl-trans-hex-2-enoyl-ACP + proton + Nicotinamide adenine dinucleotide - reduced => 4-methyl-hexanoyl-ACP + Nicotinamide adenine dinucleotide  (cytosol)
   Genes: F978_RS06355

32. 4-methyl-hexanoyl-ACPmalonyl-[acyl-carrier-protein] C-acyltransferase (decarboxylating), EC 2.3.1.41
   4-methyl-hexanoyl-ACP + proton + Malonyl-[acyl-carrier protein] => 6-methyl-3-oxo-octanoyl-ACP + acyl carrier protein + Carbon dioxide  (cytosol)
   Genes: F978_RS09985 and unknown gene

33. 6-methyl-3-oxo-octanoyl-ACPNADP+ oxidoreductase, EC 1.1.1.100
   6-methyl-3-oxo-octanoyl-ACP + proton + Nicotinamide adenine dinucleotide phosphate - reduced <=> 6-methyl-3-hydroxy-octanoyl-ACP + Nicotinamide adenine dinucleotide phosphate  (cytosol)
   Genes: F978_RS13055 or F978_RS14005 or F978_RS08735 or F978_RS07940

34. 6-methyl-3-hydroxy-octanoyl-ACP hydro-lyase, EC 4.2.1.59
   6-methyl-3-hydroxy-octanoyl-ACP => 6-methyl-trans-oct-2-enoyl-ACP + Water  (cytosol)

35. 6-methyl-trans-oct-2-enoyl-ACPNAD+ oxidoreductase (A-specific), EC 1.3.1.9
   6-methyl-trans-oct-2-enoyl-ACP + proton + Nicotinamide adenine dinucleotide - reduced => 6-methyl-octanoyl-ACP + Nicotinamide adenine dinucleotide  (cytosol)
   Genes: F978_RS06355

36. 6-methyl-octanoyl-ACPmalonyl-[acyl-carrier-protein] C-acyltransferase (decarboxylating), EC 2.3.1.41
   6-methyl-octanoyl-ACP + proton + Malonyl-[acyl-carrier protein] => 8-methyl-3-oxo-decanoyl-ACP + acyl carrier protein + Carbon dioxide  (cytosol)
   Genes: unknown gene and F978_RS09985

37. 8-methyl-3-oxo-decanoyl-ACPNADP+ oxidoreductase, EC 1.1.1.100
   8-methyl-3-oxo-decanoyl-ACP + proton + Nicotinamide adenine dinucleotide phosphate - reduced <=> 8-methyl-3-hydroxy-decanoyl-ACP + Nicotinamide adenine dinucleotide phosphate  (cytosol)
   Genes: F978_RS13055 or F978_RS14005 or F978_RS08735 or F978_RS07940

38. 8-methyl-3-hydroxy-decanoyl-ACP hydro-lyase, EC 4.2.1.59
   8-methyl-3-hydroxy-decanoyl-ACP => 8-methyl-trans-dec-2-enoyl-ACP + Water  (cytosol)

39. 8-methyl-trans-dec-2-enoyl-ACPNAD+ oxidoreductase (A-specific), EC 1.3.1.9
   8-methyl-trans-dec-2-enoyl-ACP + proton + Nicotinamide adenine dinucleotide - reduced => 8-methyl-decanoyl-ACP + Nicotinamide adenine dinucleotide  (cytosol)
   Genes: F978_RS06355

40. 8-methyl-decanoyl-ACPmalonyl-[acyl-carrier-protein] C-acyltransferase (decarboxylating), EC 2.3.1.41
   8-methyl-decanoyl-ACP + proton + Malonyl-[acyl-carrier protein] => 10-methyl-3-oxo-dodecanoyl-ACP + acyl carrier protein + Carbon dioxide  (cytosol)
   Genes: F978_RS09985 and unknown gene

41. 10-methyl-3-oxo-dodecanoyl-ACPNADP+ oxidoreductase, EC 1.1.1.100
   10-methyl-3-oxo-dodecanoyl-ACP + proton + Nicotinamide adenine dinucleotide phosphate - reduced <=> 10-methyl-3-hydroxy-dodecanoyl-ACP + Nicotinamide adenine dinucleotide phosphate  (cytosol)
   Genes: F978_RS07940 or F978_RS13055 or F978_RS08735 or F978_RS14005

42. 10-methyl-3-hydroxy-dodecanoyl-ACP hydro-lyase, EC 4.2.1.59
   10-methyl-3-hydroxy-dodecanoyl-ACP => 10-methyl-trans-dodec-2-enoyl-ACP + Water  (cytosol)

43. 10-methyl-trans-dodec-2-enoyl-ACPNAD+ oxidoreductase (A-specific), EC 1.3.1.9
   10-methyl-trans-dodec-2-enoyl-ACP + proton + Nicotinamide adenine dinucleotide - reduced => 10-methyl-dodecanoyl-ACP + Nicotinamide adenine dinucleotide  (cytosol)
   Genes: F978_RS06355

44. 10-methyl-dodecanoyl-ACPmalonyl-[acyl-carrier-protein] C-acyltransferase (decarboxylating), EC 2.3.1.41
   10-methyl-dodecanoyl-ACP + proton + Malonyl-[acyl-carrier protein] => 12-methyl-3-oxo-tetra-decanoyl-ACP + acyl carrier protein + Carbon dioxide  (cytosol)
   Genes: unknown gene and F978_RS09985

45. 12-methyl-3-oxo-tetra-decanoyl-ACPNADP+ oxidoreductase, EC 1.1.1.100
   12-methyl-3-oxo-tetra-decanoyl-ACP + proton + Nicotinamide adenine dinucleotide phosphate - reduced <=> 12-methyl-3-hydroxy-tetra-decanoyl-ACP + Nicotinamide adenine dinucleotide phosphate  (cytosol)
   Genes: F978_RS13055 or F978_RS14005 or F978_RS08735 or F978_RS07940

46. 12-methyl-3-hydroxy-tetra-decanoyl-ACP hydro-lyase, EC 4.2.1.59
   12-methyl-3-hydroxy-tetra-decanoyl-ACP => 12-methyl-trans-tetra-dec-2-enoyl-ACP + Water  (cytosol)

47. 12-methyl-trans-tetra-dec-2-enoyl-ACPNAD+ oxidoreductase (A-specific), EC 1.3.1.9
   12-methyl-trans-tetra-dec-2-enoyl-ACP + proton + Nicotinamide adenine dinucleotide - reduced => 12-methyl-tetra-decanoyl-ACP + Nicotinamide adenine dinucleotide  (cytosol)
   Genes: F978_RS06355

48. 12-methyl-tetra-decanoyl-ACPmalonyl-[acyl-carrier-protein] C-acyltransferase (decarboxylating), EC 2.3.1.41
   12-methyl-tetra-decanoyl-ACP + proton + Malonyl-[acyl-carrier protein] => 14-methyl-3-oxo-hexa-decanoyl-ACP + acyl carrier protein + Carbon dioxide  (cytosol)
   Genes: F978_RS09985 and unknown gene

49. 14-methyl-3-oxo-hexa-decanoyl-ACPNADP+ oxidoreductase, EC 1.1.1.100
   14-methyl-3-oxo-hexa-decanoyl-ACP + proton + Nicotinamide adenine dinucleotide phosphate - reduced <=> 14-methyl-3-hydroxy-hexa-decanoyl-ACP + Nicotinamide adenine dinucleotide phosphate  (cytosol)
   Genes: F978_RS14005 or F978_RS08735 or F978_RS13055 or F978_RS07940

50. 14-methyl-3-hydroxy-hexa-decanoyl-ACP hydro-lyase, EC 4.2.1.59
   14-methyl-3-hydroxy-hexa-decanoyl-ACP => 14-methyl-trans-hexa-dec-2-enoyl-ACP + Water  (cytosol)

51. 14-methyl-trans-hexa-dec-2-enoyl-ACPNAD+ oxidoreductase (A-specific), EC 1.3.1.9
   14-methyl-trans-hexa-dec-2-enoyl-ACP + proton + Nicotinamide adenine dinucleotide - reduced => 14-methyl-hexa-decanoyl-ACP + Nicotinamide adenine dinucleotide  (cytosol)
   Genes: F978_RS06355

52. enoyl-[acyl-carrier-protein] reductase (NADH) (n-C10:0), EC 1.3.1.9
   proton + Nicotinamide adenine dinucleotide - reduced + trans-Dec-2-enoyl-[acyl-carrier protein] => Decanoyl-ACP (n-C10:0ACP) + Nicotinamide adenine dinucleotide  (cytosol)
   Genes: F978_RS06355

53. 3-oxoacyl-[acyl-carrier-protein] synthase (n-C12:0), EC 2.3.1.41
   Decanoyl-ACP (n-C10:0ACP) + proton + Malonyl-[acyl-carrier protein] => 3-Oxododecanoyl-[acyl-carrier protein] + acyl carrier protein + Carbon dioxide  (cytosol)
   Genes: (unknown gene and F978_RS09985) or F978_RS08155

54. 3-oxoacyl-[acyl-carrier-protein] reductase (n-C12:0), EC 1.1.1.100
   3-Oxododecanoyl-[acyl-carrier protein] + proton + Nicotinamide adenine dinucleotide phosphate - reduced <=> (R)-3-Hydroxydodecanoyl-[acyl-carrier protein] + Nicotinamide adenine dinucleotide phosphate  (cytosol)
   Genes: F978_RS14005 or F978_RS08735 or F978_RS13055 or F978_RS07940

55. 10-methyl-trans-undec-2-enoyl-ACPNAD+ oxidoreductase (A-specific), EC 1.3.1.9
   10-methyl-trans-undec-2-enoyl-ACP + proton + Nicotinamide adenine dinucleotide - reduced => 10-methyl-undecanoyl-ACP + Nicotinamide adenine dinucleotide  (cytosol)
   Genes: F978_RS06355

56. 10-methyl-undecanoyl-ACPmalonyl-[acyl-carrier-protein] C-acyltransferase (decarboxylating), EC 2.3.1.41
   10-methyl-undecanoyl-ACP + proton + Malonyl-[acyl-carrier protein] => 12-methyl-3-oxo-tridecanoyl-ACP + acyl carrier protein + Carbon dioxide  (cytosol)
   Genes: F978_RS09985 and unknown gene

57. 12-methyl-3-oxo-tridecanoyl-ACPNADP+ oxidoreductase, EC 1.1.1.100
   12-methyl-3-oxo-tridecanoyl-ACP + proton + Nicotinamide adenine dinucleotide phosphate - reduced <=> 12-methyl-3-hydroxy-tridecanoyl-ACP + Nicotinamide adenine dinucleotide phosphate  (cytosol)
   Genes: F978_RS07940 or F978_RS08735 or F978_RS14005 or F978_RS13055

58. enoyl-[acyl-carrier-protein] reductase (NADH) (n-C12:0), EC 1.3.1.9
   proton + Nicotinamide adenine dinucleotide - reduced + trans-Dodec-2-enoyl-[acyl-carrier protein] => Dodecanoyl-ACP (n-C12:0ACP) + Nicotinamide adenine dinucleotide  (cytosol)
   Genes: F978_RS06355

59. 3-oxoacyl-[acyl-carrier-protein] synthase (n-C14:0), EC 2.3.1.41
   Dodecanoyl-ACP (n-C12:0ACP) + proton + Malonyl-[acyl-carrier protein] => 3-Oxotetradecanoyl-[acyl-carrier protein] + acyl carrier protein + Carbon dioxide  (cytosol)
   Genes: (F978_RS09985 and unknown gene) or F978_RS08155

60. 3-oxoacyl-[acyl-carrier-protein] reductase (n-C14:0), EC 1.1.1.100
   3-Oxotetradecanoyl-[acyl-carrier protein] + proton + Nicotinamide adenine dinucleotide phosphate - reduced <=> (R)-3-Hydroxytetradecanoyl-[acyl-carrier protein] + Nicotinamide adenine dinucleotide phosphate  (cytosol)
   Genes: F978_RS07940 or F978_RS13055 or F978_RS14005 or F978_RS08735

61. 12-methyl-trans-tridec-2-enoyl-ACPNAD+ oxidoreductase (A-specific), EC 1.3.1.9
   12-methyl-trans-tridec-2-enoyl-ACP + proton + Nicotinamide adenine dinucleotide - reduced => 12-methyl-tridecanoyl-ACP + Nicotinamide adenine dinucleotide  (cytosol)
   Genes: F978_RS06355

62. 12-methyl-tridecanoyl-ACPmalonyl-[acyl-carrier-protein] C-acyltransferase (decarboxylating), EC 2.3.1.41
   12-methyl-tridecanoyl-ACP + proton + Malonyl-[acyl-carrier protein] => 14-methyl-3-oxo-pentadecanoyl-ACP + acyl carrier protein + Carbon dioxide  (cytosol)
   Genes: unknown gene and F978_RS09985

63. 14-methyl-3-oxo-pentadecanoyl-ACPNADP+ oxidoreductase, EC 1.1.1.100
   14-methyl-3-oxo-pentadecanoyl-ACP + proton + Nicotinamide adenine dinucleotide phosphate - reduced <=> 14-methyl-3-hydroxy-pentadecanoyl-ACP + Nicotinamide adenine dinucleotide phosphate  (cytosol)
   Genes: F978_RS08735 or F978_RS14005 or F978_RS13055 or F978_RS07940

64. enoyl-[acyl-carrier-protein] reductase (NADH) (n-C14:0), EC 1.3.1.9
   proton + Nicotinamide adenine dinucleotide - reduced + trans-Tetradec-2-enoyl-[acyl-carrier protein] => Myristoyl-ACP (n-C14:0ACP) + Nicotinamide adenine dinucleotide  (cytosol)
   Genes: F978_RS06355

65. 3-oxoacyl-[acyl-carrier-protein] synthase (n-C16:0), EC 2.3.1.41
   proton + Malonyl-[acyl-carrier protein] + Myristoyl-ACP (n-C14:0ACP) => 3-Oxohexadecanoyl-[acyl-carrier protein] + acyl carrier protein + Carbon dioxide  (cytosol)
   Genes: (unknown gene and F978_RS09985) or F978_RS08155

66. 3-oxoacyl-[acyl-carrier-protein] reductase (n-C16:0), EC 1.1.1.100
   3-Oxohexadecanoyl-[acyl-carrier protein] + proton + Nicotinamide adenine dinucleotide phosphate - reduced <=> R-3-hydroxypalmitoyl-[acyl-carrier protein] + Nicotinamide adenine dinucleotide phosphate  (cytosol)
   Genes: F978_RS08735 or F978_RS14005 or F978_RS13055 or F978_RS07940

67. 14-methyl-trans-pentadec-2-enoyl-ACPNAD+ oxidoreductase (A-specific), EC 1.3.1.9
   14-methyl-trans-pentadec-2-enoyl-ACP + proton + Nicotinamide adenine dinucleotide - reduced => 14-methyl-pentadecanoyl-ACP + Nicotinamide adenine dinucleotide  (cytosol)
   Genes: F978_RS06355

68. enoyl-[acyl-carrier-protein] reductase (NADH) (n-C16:0), EC 1.3.1.9
   proton + Nicotinamide adenine dinucleotide - reduced + trans-Hexadec-2-enoyl-[acyl-carrier protein] => Nicotinamide adenine dinucleotide + Palmitoyl-ACP (n-C16:0ACP)  (cytosol)
   Genes: F978_RS06355

69. 3-oxoacyl-[acyl-carrier-protein] synthase (n-C18:0), EC 2.3.1.41
   proton + Malonyl-[acyl-carrier protein] + Palmitoyl-ACP (n-C16:0ACP) => 3-Oxooctadecanoyl-[acyl-carrier protein] + acyl carrier protein + Carbon dioxide  (cytosol)
   Genes: unknown gene and F978_RS09985

70. 3-oxoacyl-[acyl-carrier-protein] reductase (n-C18:0), EC 1.1.1.100
   3-Oxooctadecanoyl-[acyl-carrier protein] + proton + Nicotinamide adenine dinucleotide phosphate - reduced <=> (R)-3-Hydroxyoctadecanoyl-[acyl-carrier protein] + Nicotinamide adenine dinucleotide phosphate  (cytosol)
   Genes: F978_RS07940 or F978_RS13055 or F978_RS14005 or F978_RS08735

71. 3-hydroxyacyl-[acyl-carrier-protein] dehydratase (n-C18:0), EC 4.2.1.59
   (R)-3-Hydroxyoctadecanoyl-[acyl-carrier protein] => Water + trans-octadec-2-enoyl-[acyl-carrier protein]  (cytosol)

72. enoyl-[acyl-carrier-protein] reductase (NADH) (n-C18:0), EC 1.3.1.9
   proton + Nicotinamide adenine dinucleotide - reduced + trans-octadec-2-enoyl-[acyl-carrier protein] => Nicotinamide adenine dinucleotide + Octadecanoyl-ACP (n-C18:0ACP)  (cytosol)
   Genes: F978_RS06355

73. enoyl-[acyl-carrier-protein] reductase (NADH) (n-C4:0), EC 1.3.1.9
   But-2-enoyl-[acyl-carrier protein] + proton + Nicotinamide adenine dinucleotide - reduced => Butyryl-ACP (n-C4:0ACP) + Nicotinamide adenine dinucleotide  (cytosol)
   Genes: F978_RS06355

74. 3-oxoacyl-[acyl-carrier-protein] synthase (n-C6:0), EC 2.3.1.41
   Butyryl-ACP (n-C4:0ACP) + proton + Malonyl-[acyl-carrier protein] => 3-Oxohexanoyl-[acyl-carrier protein] + acyl carrier protein + Carbon dioxide  (cytosol)
   Genes: (unknown gene and F978_RS09985) or F978_RS08155

75. 3-oxoacyl-[acyl-carrier-protein] reductase (n-C6:0), EC 1.1.1.100
   3-Oxohexanoyl-[acyl-carrier protein] + proton + Nicotinamide adenine dinucleotide phosphate - reduced <=> (R)-3-Hydroxyhexanoyl-[acyl-carrier protein] + Nicotinamide adenine dinucleotide phosphate  (cytosol)
   Genes: F978_RS13055 or F978_RS14005 or F978_RS08735 or F978_RS07940

76. 4-methyl-trans-pent-2-enoyl-ACPNAD+ oxidoreductase (A-specific), EC 1.3.1.9
   4-methyl-trans-pent-2-enoyl-ACP + proton + Nicotinamide adenine dinucleotide - reduced => 4-methyl-pentanoyl-ACP + Nicotinamide adenine dinucleotide  (cytosol)
   Genes: F978_RS06355

77. 4-methyl-pentanoyl-ACPmalonyl-[acyl-carrier-protein] C-acyltransferase (decarboxylating), EC 2.3.1.41
   4-methyl-pentanoyl-ACP + proton + Malonyl-[acyl-carrier protein] => 6-methyl-3-oxo-heptanoyl-ACP + acyl carrier protein + Carbon dioxide  (cytosol)
   Genes: unknown gene and F978_RS09985

78. 6-methyl-3-oxo-heptanoyl-ACPNADP+ oxidoreductase, EC 1.1.1.100
   6-methyl-3-oxo-heptanoyl-ACP + proton + Nicotinamide adenine dinucleotide phosphate - reduced <=> 6-methyl-3-hydroxy-heptanoyl-ACP + Nicotinamide adenine dinucleotide phosphate  (cytosol)
   Genes: F978_RS13055 or F978_RS14005 or F978_RS08735 or F978_RS07940

79. enoyl-[acyl-carrier-protein] reductase (NADH) (n-C6:0), EC 1.3.1.9
   proton + Nicotinamide adenine dinucleotide - reduced + trans-Hex-2-enoyl-[acyl-carrier protein] => Hexanoyl-ACP (n-C6:0ACP) + Nicotinamide adenine dinucleotide  (cytosol)
   Genes: F978_RS06355

80. 3-oxoacyl-[acyl-carrier-protein] synthase (n-C8:0), EC 2.3.1.41
   proton + Hexanoyl-ACP (n-C6:0ACP) + Malonyl-[acyl-carrier protein] => 3-Oxooctanoyl-[acyl-carrier protein] + acyl carrier protein + Carbon dioxide  (cytosol)
   Genes: (unknown gene and F978_RS09985) or F978_RS08155

81. 3-oxoacyl-[acyl-carrier-protein] reductase (n-C8:0), EC 1.1.1.100
   3-Oxooctanoyl-[acyl-carrier protein] + proton + Nicotinamide adenine dinucleotide phosphate - reduced <=> (R)-3-Hydroxyoctanoyl-[acyl-carrier protein] + Nicotinamide adenine dinucleotide phosphate  (cytosol)
   Genes: F978_RS07940 or F978_RS13055 or F978_RS08735 or F978_RS14005

82. 6-methyl-trans-hept-2-enoyl-ACPNAD+ oxidoreductase (A-specific), EC 1.3.1.9
   6-methyl-trans-hept-2-enoyl-ACP + proton + Nicotinamide adenine dinucleotide - reduced => 6-methyl-heptanoyl-ACP + Nicotinamide adenine dinucleotide  (cytosol)
   Genes: F978_RS06355

83. 6-methyl-heptanoyl-ACPmalonyl-[acyl-carrier-protein] C-acyltransferase (decarboxylating), EC 2.3.1.41
   6-methyl-heptanoyl-ACP + proton + Malonyl-[acyl-carrier protein] => 8-methyl-3-oxo-nonanoyl-ACP + acyl carrier protein + Carbon dioxide  (cytosol)
   Genes: F978_RS09985 and unknown gene

84. 8-methyl-3-oxo-nonanoyl-ACPNADP+ oxidoreductase, EC 1.1.1.100
   8-methyl-3-oxo-nonanoyl-ACP + proton + Nicotinamide adenine dinucleotide phosphate - reduced <=> 8-methyl-3-hydroxy-nonanoyl-ACP + Nicotinamide adenine dinucleotide phosphate  (cytosol)
   Genes: F978_RS14005 or F978_RS08735 or F978_RS13055 or F978_RS07940

85. enoyl-[acyl-carrier-protein] reductase (NADH) (n-C8:0), EC 1.3.1.9
   proton + Nicotinamide adenine dinucleotide - reduced + trans-Oct-2-enoyl-[acyl-carrier protein] => Nicotinamide adenine dinucleotide + Octanoyl-ACP (n-C8:0ACP)  (cytosol)
   Genes: F978_RS06355

86. 3-oxoacyl-[acyl-carrier-protein] synthase (n-C10:0), EC 2.3.1.41
   proton + Malonyl-[acyl-carrier protein] + Octanoyl-ACP (n-C8:0ACP) => 3-Oxodecanoyl-[acyl-carrier protein] + acyl carrier protein + Carbon dioxide  (cytosol)
   Genes: (F978_RS09985 and unknown gene) or F978_RS08155

87. 3-oxoacyl-[acyl-carrier-protein] reductase (n-C10:0), EC 1.1.1.100
   3-Oxodecanoyl-[acyl-carrier protein] + proton + Nicotinamide adenine dinucleotide phosphate - reduced <=> (R)-3-Hydroxydecanoyl-[acyl-carrier protein] + Nicotinamide adenine dinucleotide phosphate  (cytosol)
   Genes: F978_RS13055 or F978_RS08735 or F978_RS14005 or F978_RS07940

88. 8-methyl-trans-non-2-enoyl-ACPNAD+ oxidoreductase (A-specific), EC 1.3.1.9
   8-methyl-trans-non-2-enoyl-ACP + proton + Nicotinamide adenine dinucleotide - reduced => 8-methyl-nonanoyl-ACP + Nicotinamide adenine dinucleotide  (cytosol)
   Genes: F978_RS06355

89. 8-methyl-nonanoyl-ACPmalonyl-[acyl-carrier-protein] C-acyltransferase (decarboxylating), EC 2.3.1.41
   8-methyl-nonanoyl-ACP + proton + Malonyl-[acyl-carrier protein] => 10-methyl-3-oxo-undecanoyl-ACP + acyl carrier protein + Carbon dioxide  (cytosol)
   Genes: unknown gene and F978_RS09985

90. 10-methyl-3-oxo-undecanoyl-ACPNADP+ oxidoreductase, EC 1.1.1.100
   10-methyl-3-oxo-undecanoyl-ACP + proton + Nicotinamide adenine dinucleotide phosphate - reduced <=> 10-methyl-3-hydroxy-undecanoyl-ACP + Nicotinamide adenine dinucleotide phosphate  (cytosol)
   Genes: F978_RS07940 or F978_RS13055 or F978_RS14005 or F978_RS08735

91. 3-hydroxyacyl-CoA dehydratase (3-hydroxyisobutyryl-CoA), EC 4.2.1.17
   2-Methylprop-2-enoyl-CoA + Water => (S)-3-Hydroxyisobutyryl-CoA  (cytosol)
   Genes: F978_RS06765 or F978_RS08670 or F978_RS10720 or F978_RS05245 or F978_RS16615 or F978_RS19895

92. 2-Methylprop-2-enoyl-CoA (2-Methylbut-2-enoyl-CoA), EC 4.2.1.17
   2-methylcrotonoyl-CoA(4-) + Water <=> (2S,3S)-3-hydroxy-2-methylbutanoyl-CoA(4-)  (cytosol)
   Genes: (F978_RS19895 or F978_RS05245 or F978_RS10720 or F978_RS08670 or F978_RS06765 or F978_RS16615) or F978_RS18135

93. 3-hydroxyacyl-CoA dehydrogenase (2-Methylacetoacetyl-CoA), EC 1.1.1.35
   (2S,3S)-3-hydroxy-2-methylbutanoyl-CoA(4-) + Nicotinamide adenine dinucleotide <=> 2-methylacetoacetyl-CoA(4-) + proton + Nicotinamide adenine dinucleotide - reduced  (cytosol)
   Genes: (F978_RS10745 or F978_RS05245 or F978_RS18135 or F978_RS10365 or F978_RS14600) and F978_RS18135

94. Fatty-Acid- Coenzyme A Ligase (Tetradecanoate), EC 6.2.1.3
   ATP + Coenzyme A + tetradecanoate (n-C14:0) => AMP + Diphosphate + Tetradecanoyl-CoA (n-C14:0CoA)  (cytosol)
   Genes: F978_RS05765 or F978_RS10845 or F978_RS04760

95. C160 Fatty Acid Activation, EC 6.2.1.3
   ATP + Coenzyme A + Hexadecanoate (n-C16:0) => AMP + Palmitoyl-CoA (n-C16:0CoA) + Diphosphate  (cytosol)
   Genes: F978_RS05765 or F978_RS10845 or F978_RS04760

96. Fatty-Acid- Coenzyme A Ligase (Hexadecenoate)
   ATP + Coenzyme A + Hexadecenoate (n-C16:1) <=> AMP + Hexadecenoyl-CoA (n-C16:1CoA) + Diphosphate  (cytosol)
   Genes: F978_RS10845 or F978_RS04760 or F978_RS05765

97. C180 Fatty Acid Activation, EC 6.2.1.3
   ATP + Coenzyme A + octadecanoate (n-C18:0) => AMP + Diphosphate + Stearoyl-CoA (n-C18:0CoA)  (cytosol)
   Genes: F978_RS04760 or F978_RS10845 or F978_RS05765

98. C181 Fatty Acid Activation, EC 6.2.1.3
   ATP + Coenzyme A + octadecenoate (n-C18:1) => AMP + Octadecenoyl-CoA (n-C18:1CoA) + Diphosphate  (cytosol)
   Genes: F978_RS04760 or F978_RS10845 or F978_RS05765

99. fatty-acid--CoA ligase (ANTEISO15), EC 6.2.1.3
   ATP + Coenzyme A + Fatty acid (Anteiso-C15:0) <=> fa4coa,Anteiso-C15:0 CoA Anteisopentadecanoyl-CoA + AMP + Diphosphate  (cytosol)
   Genes: F978_RS05765 or F978_RS04760 or F978_RS10845

100. fatty-acid--CoA ligase (ANTEISO17), EC 6.2.1.3
   ATP + Coenzyme A + Fatty acid (Anteiso-C17:0) <=> fa12coa,Anteiso-C17:0 CoA Anteisoheptadecanoyl-CoA + AMP + Diphosphate  (cytosol)
   Genes: F978_RS10845 or F978_RS04760 or F978_RS05765

101. fatty-acid--CoA ligase (ISO14), EC 6.2.1.3
   ATP + Coenzyme A + Fatty acid (Iso-C14:0) <=> AMP + fa1coa,Iso-C14:0 CoA Isotetradecanoyl-CoA + Diphosphate  (cytosol)
   Genes: F978_RS05765 or F978_RS10845 or F978_RS04760

102. fatty-acid--CoA ligase (ISO15), EC 6.2.1.3
   ATP + Coenzyme A + Fatty acid (Iso-C15:0) <=> AMP + fa3coa,Iso-C15:0 CoA Isopentadecanoyl-CoA + Diphosphate  (cytosol)
   Genes: F978_RS05765 or F978_RS10845 or F978_RS04760

103. fatty-acid--CoA ligase (ISO16), EC 6.2.1.3
   ATP + Coenzyme A + Fatty acid (iso-C16:0) <=> AMP + fa6coa,Iso-C16:0 CoA Isohexadecanoyl-CoA + Diphosphate  (cytosol)
   Genes: F978_RS05765 or F978_RS10845 or F978_RS04760

104. fatty-acid--CoA ligase (ISO17), EC 6.2.1.3
   ATP + Coenzyme A + Fatty acid (Iso-C17:0) <=> AMP + fa11coa, Iso-C17:0 CoA Isoheptadecanoyl-CoA + Diphosphate  (cytosol)
   Genes: F978_RS04760 or F978_RS10845 or F978_RS05765

105. 3-hydroxyacyl-CoA dehydrogenase (acetoacetyl-CoA), EC 1.1.1.35
   Acetoacetyl-CoA + proton + Nicotinamide adenine dinucleotide - reduced <=> (S)-3-hydroxybutanoyl-CoA(4-) + Nicotinamide adenine dinucleotide  (cytosol)
   Genes: (F978_RS10745 or F978_RS05245 or F978_RS18135 or F978_RS14600 or F978_RS10365) and F978_RS18135

106. 3-hydroxyacyl-CoA dehydratase (3-hydroxybutanoyl-CoA), EC 4.2.1.17
   (S)-3-hydroxybutanoyl-CoA(4-) <=> crotonoyl-CoA(4-) + Water  (cytosol)
   Genes: F978_RS19895 or F978_RS06765 or F978_RS08670 or F978_RS10720 or F978_RS05245 or F978_RS16615

107. 3-hydroxyacyl-CoA dehydrogenase (3-oxohexanoyl-CoA), EC 1.1.1.35
   3-Oxohexanoyl-CoA + proton + Nicotinamide adenine dinucleotide - reduced <=> (S)-3-Hydroxyhexanoyl-CoA + Nicotinamide adenine dinucleotide  (cytosol)
   Genes: F978_RS18135 and (F978_RS18135 or F978_RS05245 or F978_RS10365 or F978_RS14600 or F978_RS10745)

108. 3-hydroxyacyl-CoA dehydratase (3-hydroxyhexanoyl-CoA), EC 4.2.1.17
   (S)-3-Hydroxyhexanoyl-CoA <=> Water + trans-Hex-2-enoyl-CoA  (cytosol)

109. 3-hydroxyacyl-CoA dehydrogenase (3-oxooctanoyl-CoA), EC 1.1.1.35
   3-Oxooctanoyl-CoA + proton + Nicotinamide adenine dinucleotide - reduced <=> (S)-3-Hydroxyoctanoyl-CoA + Nicotinamide adenine dinucleotide  (cytosol)
   Genes: F978_RS18135 and (F978_RS18135 or F978_RS05245 or F978_RS14600 or F978_RS10365 or F978_RS10745)

110. 3-hydroxyacyl-CoA dehydratase (3-hydroxyoctanoyl-CoA), EC 4.2.1.17
   (S)-3-Hydroxyoctanoyl-CoA <=> Water + trans-Oct-2-enoyl-CoA  (cytosol)
   Genes: F978_RS16615 or F978_RS05245 or F978_RS10720 or F978_RS08670 or F978_RS06765 or F978_RS19895

111. acyl-CoA dehydrogenase (octanoyl-CoA), reversed, EC 1.3.8.7, 1.3.8.8
   proton + Nicotinamide adenine dinucleotide - reduced + trans-Oct-2-enoyl-CoA => Nicotinamide adenine dinucleotide + Octanoyl-CoA (n-C8:0CoA)  (cytosol)
   Genes: F978_RS19480 or F978_RS13120 or F978_RS15330 or F978_RS22805 or F978_RS15630

112. 3-hydroxyacyl-CoA dehydrogenase (3-oxodecanoyl-CoA), EC 1.1.1.35
   3-Oxodecanoyl-CoA + proton + Nicotinamide adenine dinucleotide - reduced <=> (S)-3-Hydroxydecanoyl-CoA + Nicotinamide adenine dinucleotide  (cytosol)
   Genes: F978_RS18135 and (F978_RS10745 or F978_RS05245 or F978_RS18135 or F978_RS10365 or F978_RS14600)

113. 3-hydroxyacyl-CoA dehydratase (3-hydroxydecanoyl-CoA), EC 4.2.1.17
   (S)-3-Hydroxydecanoyl-CoA <=> trans-Dec-2-enoyl-CoA + Water  (cytosol)
   Genes: F978_RS16615 or F978_RS05245 or F978_RS10720 or F978_RS06765 or F978_RS08670 or F978_RS19895

114. acyl-CoA dehydrogenase (decanoyl-CoA), reversed, EC 1.3.8.7, 1.3.8.8
   trans-Dec-2-enoyl-CoA + proton + Nicotinamide adenine dinucleotide - reduced => Decanoyl-CoA (n-C10:0CoA) + Nicotinamide adenine dinucleotide  (cytosol)
   Genes: F978_RS19480 or F978_RS15630 or F978_RS22805 or F978_RS15330 or F978_RS13120

115. 3-hydroxyacyl-CoA dehydrogenase (3-oxododecanoyl-CoA), EC 1.1.1.35
   3-Oxododecanoyl-CoA + proton + Nicotinamide adenine dinucleotide - reduced <=> (S)-3-Hydroxydodecanoyl-CoA + Nicotinamide adenine dinucleotide  (cytosol)
   Genes: (F978_RS05245 or F978_RS18135 or F978_RS10365 or F978_RS14600 or F978_RS10745) and F978_RS18135

116. 3-hydroxyacyl-CoA dehydratase (3-hydroxydodecanoyl-CoA), EC 4.2.1.17
   (S)-3-Hydroxydodecanoyl-CoA <=> trans-Dodec-2-enoyl-CoA + Water  (cytosol)
   Genes: F978_RS19895 or F978_RS16615 or F978_RS10720 or F978_RS05245 or F978_RS06765 or F978_RS08670

117. acyl-CoA dehydrogenase (dodecanoyl-CoA), reversed, EC 1.3.8.7, 1.3.8.8
   trans-Dodec-2-enoyl-CoA + proton + Nicotinamide adenine dinucleotide - reduced => Dodecanoyl-CoA (n-C12:0CoA) + Nicotinamide adenine dinucleotide  (cytosol)
   Genes: F978_RS13120 or F978_RS15330 or F978_RS22805 or F978_RS15630 or F978_RS19480

118. 3-hydroxyacyl-CoA dehydrogenase (3-oxotetradecanoyl-CoA), EC 1.1.1.35
   3-Oxotetradecanoyl-CoA + proton + Nicotinamide adenine dinucleotide - reduced <=> (S)-3-Hydroxytetradecanoyl-CoA + Nicotinamide adenine dinucleotide  (cytosol)
   Genes: (F978_RS14600 or F978_RS10365 or F978_RS05245 or F978_RS18135 or F978_RS10745) and F978_RS18135

119. 3-hydroxyacyl-CoA dehydratase (3-hydroxytetradecanoyl-CoA), EC 4.2.1.17
   (S)-3-Hydroxytetradecanoyl-CoA <=> Water + trans-Tetradec-2-enoyl-CoA  (cytosol)
   Genes: F978_RS19895 or F978_RS10720 or F978_RS05245 or F978_RS06765 or F978_RS08670 or F978_RS16615

120. acyl-CoA dehydrogenase (tetradecanoyl-CoA), reversed, EC 1.3.8.7, 1.3.8.8
   proton + Nicotinamide adenine dinucleotide - reduced + trans-Tetradec-2-enoyl-CoA => Nicotinamide adenine dinucleotide + Tetradecanoyl-CoA (n-C14:0CoA)  (cytosol)
   Genes: F978_RS22805 or F978_RS15630 or F978_RS13120 or F978_RS15330 or F978_RS19480

121. 3-hydroxyacyl-CoA dehydrogenase (3-oxohexadecanoyl-CoA), EC 1.1.1.35
   3-oxopalmitoyl-CoA(4-) + proton + Nicotinamide adenine dinucleotide - reduced <=> (S)-3-Hydroxyhexadecanoyl-CoA + Nicotinamide adenine dinucleotide  (cytosol)
   Genes: F978_RS18135 and (F978_RS14600 or F978_RS10365 or F978_RS05245 or F978_RS18135 or F978_RS10745)

122. 3-hydroxyacyl-CoA dehydratase (3-hydroxyhexadecanoyl-CoA), EC 4.2.1.17
   (S)-3-Hydroxyhexadecanoyl-CoA <=> Water + trans-Hexadec-2-enoyl-CoA  (cytosol)
   Genes: F978_RS16615 or F978_RS05245 or F978_RS10720 or F978_RS08670 or F978_RS06765 or F978_RS19895

123. acyl-CoA dehydrogenase (hexadecanoyl-CoA), irreversible, EC 1.3.8.7, 1.3.8.8
   proton + trans-Hexadec-2-enoyl-CoA + Nicotinamide adenine dinucleotide - reduced => Nicotinamide adenine dinucleotide + Palmitoyl-CoA (n-C16:0CoA)  (cytosol)
   Genes: F978_RS19480 or F978_RS13120 or F978_RS15330 or F978_RS22805 or F978_RS15630

124. 3-hydroxyadipyl-CoA dehydrogenase (NADH), EC 1.1.1.35
   (3S)-3-Hydroxyadipyl-CoA + Nicotinamide adenine dinucleotide => proton + Nicotinamide adenine dinucleotide - reduced + 3-Oxoadipyl-CoA  (cytosol)
   Genes: (F978_RS10365 or F978_RS14600 or F978_RS18135 or F978_RS05245 or F978_RS10745) and F978_RS18135

125. beta-ketoacyl-ACP synthase, EC 2.3.1.41
   Acetyl-ACP + proton + Malonyl-[acyl-carrier protein] => acyl carrier protein + Acetoacetyl-ACP + Carbon dioxide  (cytosol)
   Genes: (F978_RS09985 and unknown gene) or F978_RS08155

126. 3-oxoacyl-[acyl-carrier-protein] reductase (n-C4:0), EC 1.1.1.100
   Acetoacetyl-ACP + proton + Nicotinamide adenine dinucleotide phosphate - reduced <=> (3R)-3-Hydroxyacyl-[acyl-carrier protein] + Nicotinamide adenine dinucleotide phosphate  (cytosol)
   Genes: F978_RS08735 or F978_RS14005 or F978_RS13055 or F978_RS07940

Subsystem: Fatty acid synthesis